One subsystem of Escherichia_45 (cgj-tang/MAMBO_MCMC_run), a genome-scale metabolic model of Escherichia coli O55:H7 str. CB9615: 17 reactions and 26 genes.
The model file names no subsystems; reactions are grouped by the subsystem or pathway that their identifiers have in BiGG, VMH, KEGG or MetaCyc, so a group may be only a fragment of its pathway.

reaction | equation | compartment | EC | gene rule | PMID
(S)-lactaldehyde:NAD+ oxidoreductase | H2O + NAD + L-Lactaldehyde <-> NADH + 2 H+ + L-Lactate | cytosol_0 | 1.2.1.-, 1.2.1.21, 1.2.1.22 | (fig|701177.3.peg.4348) or (fig|701177.3.peg.1766) | -
(S)-Lactate:ferricytochrome-c 2-oxidoreductase | 2 Cytochrome c3+ + L-Lactate <-> Pyruvate + 2 H+ + 2 Cytochrome c2+ | cytosol_0 | 1.1.2.3 | fig|701177.3.peg.4370 | -
Lactate ferricytochrome c 2 oxidoreductase | 2 Cytochrome c3+ + D-Lactate <-> Pyruvate + 2 H+ + 2 Cytochrome c2+ | cytosol_0 | 1.1.2.4 | (fig|701177.3.peg.1748) or (fig|701177.3.peg.2689) | -
ATP:pyruvate,water phosphotransferase | H2O + ATP + Pyruvate -> Phosphate + AMP + Phosphoenolpyruvate + 3 H+ | cytosol_0 | 2.7.9.2 | fig|701177.3.peg.2098 | -
phosphate oxaloacetate carboxy lyase adding phosphatephosphoenolpyruvate forming | Phosphate + Oxaloacetate + H+ <-> H2O + CO2 + Phosphoenolpyruvate | cytosol_0 | 4.1.1.31 | fig|701177.3.peg.4777 | -
Lactate NAD oxidoreductase | NAD + D-Lactate <-> NADH + Pyruvate + H+ | cytosol_0 | 1.1.1.28 | ((fig|701177.3.peg.1748) or (fig|701177.3.peg.2689)) or ((fig|701177.3.peg.2689) or (fig|701177.3.peg.1748)) | -
Acetyl-CoA:formate C-acetyltransferase | Acetyl-CoA + Formate <-> CoA + Pyruvate | cytosol_0 | 2.3.1.54 | ((fig|701177.3.peg.4772) or (fig|701177.3.peg.3853) or (fig|701177.3.peg.1033) or (fig|701177.3.peg.1121)) or ((fig|701177.3.peg.1120) or (fig|701177.3.peg.4773) or (fig|701177.3.peg.1034)) | -
S lactate acetaldehyde lyase formate forming | L-Lactate <-> Formate + Acetaldehyde | cytosol_0 | 4.1.2.36 | fig|701177.3.peg.5257 | -
S Lactoylglutathione hydrolase | H2O + (R)-S-Lactoylglutathione -> GSH + H+ + D-Lactate | cytosol_0 | 3.1.2.6 | fig|701177.3.peg.214 | -
S Lactoylglutathione methylglyoxal lyase isomerizing | (R)-S-Lactoylglutathione <-> GSH + 2-Oxopropanal | cytosol_0 | 4.4.1.5 | fig|701177.3.peg.2044 | -
acetyl CoA glyoxylate C acetyltransferase thioester hydrolysing carboxymethyl forming | H2O + Acetyl-CoA + Glyoxalate -> CoA + H+ + L-Malate | cytosol_0 | 2.3.3.9, 4.1.3.2 | (fig|701177.3.peg.4826) or (fig|701177.3.peg.3710) | -
(S)-Malate:(acceptor) oxidoreductase | FAD + H+ + L-Malate <-> Oxaloacetate + FADH2 | cytosol_0 | 1.1.5.4 | fig|701177.3.peg.2776 | -
diphosphate oxaloacetate carboxy lyase transphosphorylatingphosphoenolpyruvate forming | PPi + Oxaloacetate -> Phosphate + CO2 + Phosphoenolpyruvate | cytosol_0 | 4.1.1.38 | fig|701177.3.peg.3586 | -
S malate NAD oxidoreductase decarboxylating | NAD + L-Malate -> NADH + CO2 + Pyruvate | cytosol_0 | 1.1.1.38, 1.1.1.39 | fig|701177.3.peg.1831 | -
(S)-Malate:NADP+ oxidoreductase(oxaloacetate-decarboxylating) | NADP + L-Malate -> NADPH + CO2 + Pyruvate | cytosol_0 | 1.1.1.40 | fig|701177.3.peg.3016 | -
diphosphate acetate phosphotransferase | PPi + Acetate <-> Phosphate + Acetylphosphate | cytosol_0 | 2.7.2.12 | (fig|701177.3.peg.642) or (fig|701177.3.peg.418) | -
Acetyl phosphate phosphohydrolase | H2O + Acetylphosphate -> Phosphate + Acetate + H+ | cytosol_0 | 3.6.1.7 | fig|701177.3.peg.1189 | -

Subsystem: Pyruvate metabolism